KBase model GCF_000619905.2: Glycerophospholipid metabolism
Organism: Nitrosospira briensis C-128
54 reactions and 12 genes.
The model file names no subsystems; reactions are grouped by the subsystem or pathway that their identifiers have in BiGG, VMH, KEGG or MetaCyc, so a group may be only a fragment of its pathway.

- H2O + Glycerophosphoglycerol → H+ + Glycerol-3-phosphate + Glycerol in the cytosol. Glycerophosphodiester phosphodiesterase (Glycerophosphoglycerol) (EC 3.1.4.46), encoded by F822_RS06865 and F822_RS11810.
- NADP + Glycerol-3-phosphate ⇌ NADPH + H+ + Glycerone-phosphate in the cytosol. sn-Glycerol-3-phosphate:NADP+ 2-oxidoreductase (EC 1.1.1.94), encoded by F822_RS02825. KEGG R00844.
- NAD + Glycerol-3-phosphate ⇌ NADH + H+ + Glycerone-phosphate in the cytosol. sn-Glycerol-3-phosphate:NAD+ 2-oxidoreductase (EC 1.1.1.8, 1.1.1.94), encoded by F822_RS02825. KEGG R00842.
- H+ + Glycerol-3-phosphate + Octadecanoyl-ACP → ACP + 1-octadecanoyl-sn-glycerol 3-phosphate in the cytosol. glycerol-3-phosphate acyltransferase (C18:0) (EC 2.3.1.15), encoded by F822_RS03110 and F822_RS11945.
- 2 H+ + Octadecanoyl-ACP + 1-octadecanoyl-sn-glycerol 3-phosphate → ACP + 1,2-dioctadecanoyl-sn-glycerol 3-phosphate in the cytosol. 1-octadecanoyl-sn-glycerol 3-phosphate O-acyltransferase (n-C18:0) (EC 2.3.1.51), encoded by F822_RS07125 and F822_RS05465.
- CTP + 1,2-dioctadecanoyl-sn-glycerol 3-phosphate ⇌ PPi + H+ + CDP-1,2-dioctadecanoylglycerol in the cytosol. CDP-diacylglycerol synthetase (n-C18:0) (EC 2.7.7.41), encoded by F822_RS04925.
- L-Serine + CDP-1,2-dioctadecanoylglycerol → CMP + 2 H+ + phosphatidylserine dioctadecanoyl in the cytosol. Phosphatidylserine syntase (n-C18:0) (EC 2.7.8.8), encoded by F822_RS05870.
- 2 H+ + phosphatidylserine dioctadecanoyl ⇌ CO2 + phosphatidylethanolamine dioctadecanoyl in the cytosol. Phosphatidylserine decarboxylase (n-C18:0) (EC 4.1.1.65), encoded by F822_RS04825.
- Glycerol-3-phosphate + CDP-1,2-dioctadecanoylglycerol ⇌ CMP + Phosphatidylglycerophosphate dioctadecanoyl in the cytosol. Phosphatidylglycerol synthase (n-C18:0) (EC 2.7.8.5), encoded by F822_RS00895.
- H2O + Phosphatidylglycerophosphate dioctadecanoyl → Phosphate + H+ + Phosphatidylglycerol dioctadecanoyl in the cytosol. phosphatidylglycerol phosphate phosphatase (n-C18:0) (EC 3.1.3.27), encoded by F822_RS07865.
- Glycerol-3-phosphate + CDP-1,2-dihexadecanoylglycerol ⇌ CMP + Phosphatidylglycerophosphate dihexadecanoyl in the cytosol. Phosphatidylglycerol synthase (n-C16:0) (EC 2.7.8.5), encoded by F822_RS00895.
- H2O + Phosphatidylglycerophosphate dihexadecanoyl → Phosphate + H+ + Phosphatidylglycerol dihexadecanoyl in the cytosol. phosphatidylglycerol phosphate phosphatase (n-C16:0) (EC 3.1.3.27), encoded by F822_RS07865.
- Glycerol-3-phosphate + CDP-1,2-dioctadec-11-enoylglycerol ⇌ CMP + Phosphatidylglycerophosphate dioctadec-11-enoyl in the cytosol. Phosphatidylglycerol synthase (n-C18:1) (EC 2.7.8.5), encoded by F822_RS00895.
- H2O + Phosphatidylglycerophosphate dioctadec-11-enoyl → Phosphate + H+ + Phosphatidylglycerol dioctadec-11-enoyl in the cytosol. phosphatidylglycerol phosphate phosphatase (n-C18:1) (EC 3.1.3.27), encoded by F822_RS07865.
- Glycerol-3-phosphate + Dodecanoyl-ACP → ACP + 1-dodecanoyl-sn-glycerol 3-phosphate in the cytosol. glycerol-3-phosphate acyltransferase (C12:0) (EC 2.3.1.15), encoded by F822_RS03110 and F822_RS11945.
- H+ + Dodecanoyl-ACP + 1-dodecanoyl-sn-glycerol 3-phosphate → ACP + 1,2-didodecanoyl-sn-glycerol 3-phosphate in the cytosol. 1-tetradecanoyl-sn-glycerol 3-phosphate O-acyltransferase (n-C12:0) (EC 2.3.1.51), encoded by F822_RS05465 and F822_RS07125.
- CTP + 1,2-didodecanoyl-sn-glycerol 3-phosphate ⇌ PPi + H+ + CDP-1,2-didodecanoylglycerol in the cytosol. CDP-diacylglycerol synthetase (n-C12:0) (EC 2.7.7.41), encoded by F822_RS04925.
- L-Serine + CDP-1,2-didodecanoylglycerol → CMP + 2 H+ + phosphatidylserine didodecanoyl in the cytosol. Phosphatidylserine syntase (n-C12:0) (EC 2.7.8.8), encoded by F822_RS05870.
- 2 H+ + phosphatidylserine didodecanoyl ⇌ CO2 + phosphatidylethanolamine didodecanoyl in the cytosol. Phosphatidylserine decarboxylase (n-C12:0) (EC 4.1.1.65), encoded by F822_RS04825.
- Glycerol-3-phosphate + CDP-1,2-didodecanoylglycerol ⇌ CMP + Phosphatidylglycerophosphate didodecanoyl in the cytosol. Phosphatidylglycerol synthase (n-C12:0) (EC 2.7.8.5), encoded by F822_RS00895.
- H2O + Phosphatidylglycerophosphate didodecanoyl → Phosphate + H+ + Phosphatidylglycerol didodecanoyl in the cytosol. phosphatidylglycerol phosphate phosphatase (n-C14:0) (EC 3.1.3.27), encoded by F822_RS07865.
- Glycerol-3-phosphate + Myristoyl-ACP → ACP + 1-tetradecanoyl-sn-glycerol 3-phosphate in the cytosol. glycerol-3-phosphate acyltransferase (C14:0) (EC 2.3.1.15), encoded by F822_RS03110 and F822_RS11945.
- H+ + Myristoyl-ACP + 1-tetradecanoyl-sn-glycerol 3-phosphate → ACP + 1,2-ditetradecanoyl-sn-glycerol 3-phosphate in the cytosol. 1-tetradecanoyl-sn-glycerol 3-phosphate O-acyltransferase (n-C14:0) (EC 2.3.1.51), encoded by F822_RS05465 and F822_RS07125.
- CTP + 1,2-ditetradecanoyl-sn-glycerol 3-phosphate ⇌ PPi + H+ + CDP-1,2-ditetradecanoylglycerol in the cytosol. CDP-diacylglycerol synthetase (n-C14:0) (EC 2.7.7.41), encoded by F822_RS04925.
- L-Serine + CDP-1,2-ditetradecanoylglycerol → CMP + 2 H+ + phosphatidylserine ditetradecanoyl in the cytosol. Phosphatidylserine syntase (n-C14:0) (EC 2.7.8.8), encoded by F822_RS05870.
- 2 H+ + phosphatidylserine ditetradecanoyl ⇌ CO2 + phosphatidylethanolamine ditetradecanoyl in the cytosol. Phosphatidylserine decarboxylase (n-C14:0) (EC 4.1.1.65), encoded by F822_RS04825.
- Glycerol-3-phosphate + CDP-1,2-ditetradecanoylglycerol ⇌ CMP + Phosphatidylglycerophosphate ditetradecanoyl in the cytosol. Phosphatidylglycerol synthase (n-C14:0) (EC 2.7.8.5), encoded by F822_RS00895.
- H2O + Phosphatidylglycerophosphate ditetradecanoyl → Phosphate + H+ + Phosphatidylglycerol ditetradecanoyl in the cytosol. phosphatidylglycerol phosphate phosphatase (n-C14:0) (EC 3.1.3.27), encoded by F822_RS07865.
- 2 H+ + Glycerol-3-phosphate + Octadecenoyl-ACP → ACP + 1-octadec-11-enoyl-sn-glycerol 3-phosphate in the cytosol. glycerol-3-phosphate acyltransferase (C18:1) (EC 2.3.1.15), encoded by F822_RS03110 and F822_RS11945.
- H+ + Octadecenoyl-ACP + 1-octadec-11-enoyl-sn-glycerol 3-phosphate → ACP + 1,2-dioctadec-11-enoyl-sn-glycerol 3-phosphate in the cytosol. 1-octadec-7-enoyl-sn-glycerol 3-phosphate O-acyltransferase (n-C18:1) (EC 2.3.1.51), encoded by F822_RS05465 and F822_RS07125.
- CTP + 1,2-dioctadec-11-enoyl-sn-glycerol 3-phosphate ⇌ PPi + H+ + CDP-1,2-dioctadec-11-enoylglycerol in the cytosol. CDP-diacylglycerol synthetase (n-C18:1) (EC 2.7.7.41), encoded by F822_RS04925.
- L-Serine + CDP-1,2-dioctadec-11-enoylglycerol → CMP + 2 H+ + phosphatidylserine dioctadec-11-enoyl in the cytosol. Phosphatidylserine syntase (n-C18:1) (EC 2.7.8.8), encoded by F822_RS05870.
- 2 H+ + phosphatidylserine dioctadec-11-enoyl ⇌ CO2 + phosphatidylethanolamine dioctadec-11-enoyl in the cytosol. Phosphatidylserine decarboxylase (n-C18:1) (EC 4.1.1.65), encoded by F822_RS04825.
- Glycerol-3-phosphate + CDP-1,2-ditetradec-7-enoylglycerol ⇌ CMP + Phosphatidylglycerophosphate ditetradec-7-enoyl in the cytosol. Phosphatidylglycerol synthase (n-C14:1) (EC 2.7.8.5), encoded by F822_RS00895.
- H2O + Phosphatidylglycerophosphate ditetradec-7-enoyl → Phosphate + H+ + Phosphatidylglycerol ditetradec-7-enoyl in the cytosol. phosphatidylglycerol phosphate phosphatase (n-C14:1) (EC 3.1.3.27), encoded by F822_RS07865.
- 2 H+ + Glycerol-3-phosphate + Tetradecenoyl-ACP → ACP + 1-tetradec-7-enoyl-sn-glycerol 3-phosphate in the cytosol. glycerol-3-phosphate acyltransferase (C14:1) (EC 2.3.1.15), encoded by F822_RS03110 and F822_RS11945.
- H+ + Tetradecenoyl-ACP + 1-tetradec-7-enoyl-sn-glycerol 3-phosphate → ACP + 1,2-ditetradec-7-enoyl-sn-glycerol 3-phosphate in the cytosol. 1-tetradec-7-enoyl-sn-glycerol 3-phosphate O-acyltransferase (n-C14:1) (EC 2.3.1.51), encoded by F822_RS07125 and F822_RS05465.
- CTP + 1,2-ditetradec-7-enoyl-sn-glycerol 3-phosphate ⇌ PPi + H+ + CDP-1,2-ditetradec-7-enoylglycerol in the cytosol. CDP-diacylglycerol synthetase (n-C14:1) (EC 2.7.7.41), encoded by F822_RS04925.
- L-Serine + CDP-1,2-ditetradec-7-enoylglycerol → CMP + 2 H+ + phosphatidylserine ditetradec-7-enoyl in the cytosol. Phosphatidylserine syntase (n-C14:1) (EC 2.7.8.8), encoded by F822_RS05870.
- 2 H+ + phosphatidylserine ditetradec-7-enoyl ⇌ CO2 + phosphatidylethanolamine ditetradec-7-enoyl in the cytosol. Phosphatidylserine decarboxylase (n-C14:1) (EC 4.1.1.65), encoded by F822_RS04825.
- 2 H+ + Glycerol-3-phosphate + Hexadecenoyl-ACP → ACP + 1-hexadec-9-enoyl-sn-glycerol 3-phosphate in the cytosol. glycerol-3-phosphate acyltransferase (C16:1) (EC 2.3.1.15), encoded by F822_RS03110 and F822_RS11945.
- H+ + Hexadecenoyl-ACP + 1-hexadec-9-enoyl-sn-glycerol 3-phosphate → ACP + 1,2-dihexadec-9-enoyl-sn-glycerol 3-phosphate in the cytosol. 1-hexadec-7-enoyl-sn-glycerol 3-phosphate O-acyltransferase (n-C16:1) (EC 2.3.1.51), encoded by F822_RS05465 and F822_RS07125.
- CTP + 1,2-dihexadec-9-enoyl-sn-glycerol 3-phosphate ⇌ PPi + H+ + CDP-1,2-dihexadec-9-enoylglycerol in the cytosol. CDP-diacylglycerol synthetase (n-C16:1) (EC 2.7.7.41), encoded by F822_RS04925.
- L-Serine + CDP-1,2-dihexadec-9-enoylglycerol → CMP + 2 H+ + phosphatidylserine dihexadec-9-enoyl in the cytosol. Phosphatidylserine syntase (n-C16:1) (EC 2.7.8.8), encoded by F822_RS05870.
- 2 H+ + phosphatidylserine dihexadec-9-enoyl ⇌ CO2 + phosphatidylethanolamine dihexadec-9enoyl in the cytosol. Phosphatidylserine decarboxylase (n-C16:1) (EC 4.1.1.65), encoded by F822_RS04825.
- Glycerol-3-phosphate + CDP-1,2-dihexadec-9-enoylglycerol ⇌ CMP + Phosphatidylglycerophosphate dihexadec-9-enoyl in the cytosol. Phosphatidylglycerol synthase (n-C16:1) (EC 2.7.8.5), encoded by F822_RS00895.
- H2O + Phosphatidylglycerophosphate dihexadec-9-enoyl → Phosphate + H+ + Phosphatidylglycerol dihexadec-9-enoyl in the cytosol. phosphatidylglycerol phosphate phosphatase (n-C16:1) (EC 3.1.3.27), encoded by F822_RS07865.
- 2 H+ + Glycerol-3-phosphate + Palmitoyl-ACP → ACP + 1-hexadecanoyl-sn-glycerol 3-phosphate in the cytosol. glycerol-3-phosphate acyltransferase (C16:0) (EC 2.3.1.15), encoded by F822_RS03110 and F822_RS11945.
- H+ + Palmitoyl-ACP + 1-hexadecanoyl-sn-glycerol 3-phosphate → ACP + 1,2-dihexadecanoyl-sn-glycerol 3-phosphate in the cytosol. 1-hexadecanoyl-sn-glycerol 3-phosphate O-acyltransferase (n-C16:0) (EC 2.3.1.51), encoded by F822_RS07125 and F822_RS05465.
- CTP + 1,2-dihexadecanoyl-sn-glycerol 3-phosphate ⇌ PPi + H+ + CDP-1,2-dihexadecanoylglycerol in the cytosol. CDP-diacylglycerol synthetase (n-C16:0) (EC 2.7.7.41), encoded by F822_RS04925.
- L-Serine + CDP-1,2-dihexadecanoylglycerol → CMP + 2 H+ + phosphatidylserine dihexadecanoyl in the cytosol. Phosphatidylserine syntase (n-C16:0) (EC 2.7.8.8), encoded by F822_RS05870.
- 2 H+ + phosphatidylserine dihexadecanoyl ⇌ CO2 + phosphatidylethanolamine dihexadecanoyl in the cytosol. Phosphatidylserine decarboxylase (n-C16:0) (EC 4.1.1.65), encoded by F822_RS04825.
- H2O + Glycerophosphocholine → H+ + Glycerol-3-phosphate + Choline in the cytosol. sn-Glycero-3-phosphocholine glycerophosphohydrolase (EC 3.1.4.2, 3.1.4.46), encoded by F822_RS11810 and F822_RS06865. KEGG R01030.
- H2O + Glycerophosphoethanolamine → H+ + Glycerol-3-phosphate + Aminoethanol in the cytosol. sn-Glycero-3-phosphoethanolamine glycerophosphohydrolase (EC 3.1.4.2, 3.1.4.46), encoded by F822_RS11810 and F822_RS06865. KEGG R01470.

Genes: F822_RS05465, F822_RS07125, F822_RS04925, F822_RS05870, F822_RS06865, F822_RS11810, F822_RS04825, F822_RS07865, F822_RS02825, F822_RS03110, F822_RS11945, F822_RS00895